Reactions with no subsystem in Staphylococcus aureus M0510
Subsystem of AGORA2 Staphylococcus aureus M0510, a genome-scale metabolic model of Staphylococcus aureus M0510, version 2.01. It holds 13 reactions and 19 genes.

1. ATP synthase (four protons for one ATP) (ATPS4), EC 3.6.3.14
   ADP [cytosol] + 4 H+ [extracellular space] + phosphate [cytosol] -> ATP [cytosol] + H2O [cytosol] + 3 H+ [cytosol]
   Genes: UIE_RS12575 and UIE_RS12565 and UIE_RS12555 and UIE_RS12570 and unknown genes and UIE_RS12560

2. cytochrome oxidase bd (ubiquinol-8: 2 protons) (CYTBD), EC 1.10.3.14
   2 H+ [cytosol] + 0.5 O2 [cytosol] + Ubiquinol-8 [cytosol] -> H2O [cytosol] + 2 H+ [extracellular space] + Ubiquinone-8 [cytosol]
   Genes: 1158533.3.545.peg or 1158533.3.546.peg

3. hydrogenase (ubiquinone-8: 2 protons) (HYD1), EC 1.12.99.6
   Hydrogen [cytosol] + 2 H+ [cytosol] + Ubiquinone-8 [cytosol] -> 2 H+ [extracellular space] + Ubiquinol-8 [cytosol]
   Genes: unknown gene and UIE_RS06925 and unknown genes

4. NADH dehydrogenase (ubiquinone-8 ) (NADH5), EC 1.6.5.3
   H+ + NADH + Ubiquinone-8 -> NAD+ + Ubiquinol-8  (cytosol)
   Genes: (UIE_RS06205 or UIE_RS06220) or UIE_RS17575

5. Nitrate reductase (Ubiquinol-8) (NO3R1), EC 1.7.99.4
   2 H+ [cytosol] + Nitrate [cytosol] + Ubiquinol-8 [cytosol] -> H2O [cytosol] + 2 H+ [extracellular space] + Nitrite [cytosol] + Ubiquinone-8 [cytosol]
   Genes: 1158533.3.1945_3.peg or 1158533.3.1946_4.peg or 1158533.3.1947_2.peg or 1158533.3.1948_1.peg

6. Cytochrome oxidase, proton pump (Menaquinol) (CYOmq), EC 1.10.3.12
   4 H+ [cytosol] + Menaquinol 8 [cytosol] + 0.5 O2 [cytosol] -> H2O [cytosol] + 4 H+ [extracellular space] + Menaquinone 8 [cytosol]
   Genes: 1158533.3.517_10.peg or 1158533.3.518_9.peg or 1158533.3.519_11.peg or 1158533.3.520_12.peg

7. NADH dehydrogenase (menaquinone-8 & 0 protons) (NADH10), EC 1.6.5.3
   H+ + Menaquinone 8 + NADH -> Menaquinol 8 + NAD+  (cytosol)
   Genes: (UIE_RS06205 or UIE_RS06220) or UIE_RS17575

8. cytochrome oxidase bd (menaquinol-8: 2 protons) (CYTBD2), EC 1.10.3.12
   2 H+ [cytosol] + Menaquinol 8 [cytosol] + 0.5 O2 [cytosol] -> H2O [cytosol] + 2 H+ [extracellular space] + Menaquinone 8 [cytosol]
   Genes: 1158533.3.545.peg or 1158533.3.546.peg

9. bio1
   0.0079397 10-Formyltetrahydrofolate + 0.0079397 2-Demethylmenaquinone 8 + 0.0079397 5-Methyltetrahydrofolate + 0.0079397 acyl carrier protein + 0.0018061 Peptidoglycan polymer (n subunits) + 0.0079397 Adenosylcobalamin + 0.0018061 Anteisoheptadecanoyllipoteichoic acid (n=24), linked, unsubstituted + 0.0018061 Anteisoheptadecanoyllipoteichoic acid (n=24), linked, N-acetyl-D-glucosamine + 0.0018061 Anteisoheptadecanoyllipoteichoic acid (n=24), linked, D-alanine substituted + 0.0018061 Anteisoheptadecanoyllipoteichoic acid (n=24), linked, glucose substituted + 0.26756 L-alanine + 0.0079397 S-Adenosyl-L-methionine + 0.1934 L-arginine + 0.14833 L-asparagine + 0.14833 L-aspartate + 41.2914 ATP + 0.0079397 calcium(2+) + 0.0079397 Chloride + 0.0085871 cardiolipin (tetraoctadecanoyl, n-C18:0) + 0.0085871 cardiolipin (14-methyl-hexadecanoyl, anteiso-C17) + 0.0085871 cardiolipin (15-methyl-hexadecanoyl, iso-C17) + 0.0079397 CoA + 0.0079397 Co2+ + 0.026124 CTP + 0.0079397 Cu2+ + 0.056954 L-cysteine + 0.017981 dATP + 0.0088966 dCTP + 0.0088966 dGTP + DNA replication + 0.017981 dTTP + 0.0079397 FAD + 0.0079397 Fe2+ + 0.0079397 Fe3+ + 0.261 L-glutamine + 0.261 L-glutamate + 0.40933 Glycine + 0.0018061 glycerol teichoic acid (n=45), linked, unsubstituted + 0.0018061 glycerol teichoic acid (n=45), linked, D-ala substituted + 0.0018061 glycerol teichoic acid (n=45), linked, glucose substituted + 0.0079397 Reduced glutathione + 0.042403 GTP + 41.257 H+ + 0.081948 L-histidine + 0.0018061 Isoheptadecanoyllipoteichoic acid (n=24), linked, unsubstituted + 0.0018061 Isoheptadecanoyllipoteichoic acid (n=24), linked, N-acetyl-D-glucosamine + 0.0018061 Isoheptadecanoyllipoteichoic acid (n=24), linked, D-alanine substituted + 0.0018061 Isoheptadecanoyllipoteichoic acid (n=24), linked, glucose substituted + 0.27043 L-isoleucine + 0.0079397 potassium + 0.34746 L-leucine + 0.3237 L-lysine + 0.1135 L-methionine + 0.0079397 magnesium + 0.0079397 Mn2+ + 0.0079397 Menaquinone 8 + 0.0079397 NAD+ + 0.0079397 NADP+ + 0.0085871 phosphatidylethanolamine (dioctadecanoyl, n-C18:0) + 0.0085871 Phosphatidylethanolamine (14-methyl-hexadecanoyl, anteiso-C17) + 0.0085871 Phosphatidylethanolamine (15-methyl-hexadecanoyl, iso-C17) + 0.0085871 Phosphatidylglycerol (dioctadecanoyl, n-C18:0) + 0.0085871 Phosphatidylglycerol (14-methyl-hexadecanoyl, anteiso-C17) + 0.0085871 Phosphatidylglycerol (15-methyl-hexadecanoyl, iso-C17) + 0.17619 L-phenylalanine + 0.0079397 Protoheme + 0.16103 L-proline + Protein biosynthesis + 0.0079397 Putrescine + 0.0079397 Pyridoxal 5-phosphate + 0.0079397 Ubiquinone-8 + 0.0079397 Riboflavin + RNA transcription + 0.21675 L-serine + 0.0079397 Siroheme + 0.0079397 sulfate + 0.0079397 Spermidine + 0.0018061 Stearoyllipoteichoic acid (n=24), linked, unsubstituted + 0.0018061 Stearoyllipoteichoic acid (n=24), linked, N-acetyl-D-glucosamine + 0.0018061 Stearoyllipoteichoic acid (n=24), linked, D-alanine substituted + 0.0018061 Stearoyllipoteichoic acid (n=24), linked, glucose substituted + 0.0018061 minor teichoic acid (acetylgalactosamine glucose phosphate, n=30) + 0.001806 teichuronic acid (GlcA + GalNac, 45 repeating unit) + 0.0079397 5,6,7,8-Tetrahydrofolate + 0.0079397 Thiamine diphosphate + 0.18684 L-threonine + 0.054496 L-tryptophan + 0.11104 L-tyrosine + 0.0018061 Undecaprenyl diphosphate + 0.001806 UDP-D-glucuronate + 0.028225 UTP + 0.30772 L-valine + 0.0079397 Zinc -> 0.0072242 Peptidoglycan polymer (n-1 subunits) + 41.257 ADP + 0.0079397 apoprotein + Produced biomass + 0.0079397 Cobinamide + 0.0079397 5,6-Dimethylbenzimidazole + 45.354 H2O + 41.2491 phosphate + 0.1849 Diphosphate  (cytosol)

10. Nitrate reductase (Menaquinol-8) (NO3R2), EC 1.7.99.4
   2 H+ [cytosol] + Menaquinol 8 [cytosol] + Nitrate [cytosol] -> H2O [cytosol] + 2 H+ [extracellular space] + Menaquinone 8 [cytosol] + Nitrite [cytosol]
   Genes: 1158533.3.1945_3.peg or 1158533.3.1946_4.peg or 1158533.3.1947_2.peg or 1158533.3.1948_1.peg

11. Trimethylamine N-oxide reductase (menaquinol 8) (TMAOR1), EC 1.6.6.9
   H+ + Menaquinol 8 + Trimethylamine N-oxide -> H2O + Menaquinone 8 + trimethylamine  (cytosol)

12. NADH dehydrogenase (demethylmenaquinone-8 & 0 protons) (NADH9), EC 1.6.5.3
   2-Demethylmenaquinone 8 + H+ + NADH -> 2-Demethylmenaquinol 8 + NAD+  (cytosol)
   Genes: (UIE_RS06220 or UIE_RS06205) or UIE_RS17575

13. Trimethylamine N-oxide reductase (demethylmenaquinol 8) (TMAOR2), EC 1.6.6.9
   2-Demethylmenaquinol 8 + H+ + Trimethylamine N-oxide -> 2-Demethylmenaquinone 8 + H2O + trimethylamine  (cytosol)

Genes: UIE_RS12575, UIE_RS12565, UIE_RS12555, UIE_RS12570, UIE_RS12560, 1158533.3.517_10.peg, 1158533.3.518_9.peg, 1158533.3.519_11.peg, 1158533.3.520_12.peg, 1158533.3.545.peg, 1158533.3.546.peg, UIE_RS06925, UIE_RS06205, UIE_RS06220, UIE_RS17575, 1158533.3.1945_3.peg, 1158533.3.1946_4.peg, 1158533.3.1947_2.peg, 1158533.3.1948_1.peg